Nicotinate and nicotinamide metabolism in Staphylococcus equorum
Subsystem of KBase model GCF_001432245.1, a genome-scale metabolic model of Staphylococcus equorum. It holds 10 reactions and 6 genes.
The model file names no subsystems; reactions are grouped by the subsystem or pathway that their identifiers have in BiGG, VMH, KEGG or MetaCyc, so a group may be only a fragment of its pathway.

1. N-Ribosylnicotinamide:orthophosphate ribosyltransferase, EC 2.4.2.1
   Phosphate + N-Ribosylnicotinamide ⇌ H+ + Nicotinamide + Ribose 1-phosphate  (cytosol)
   Genes: SE1039_RS09290
   KEGG R02294

2. Nicotinamide amidohydrolase, EC 3.5.1.19, 3.5.1.4
   H2O + Nicotinamide → NH3 + Niacin  (cytosol)
   Genes: SE1039_RS08665
   KEGG R01268

3. Nicotinate D-ribonucleoside:orthophosphate ribosyltransferase, EC 2.4.2.1
   Phosphate + Nicotinate D-ribonucleoside ⇌ H+ + Niacin + Ribose 1-phosphate  (cytosol)
   Genes: SE1039_RS09290
   KEGG R02295

4. Nicotinate D-ribonucleotide:diphosphate phosphoribosyltransferase, EC 2.4.2.11
   PPi + Nicotinate ribonucleotide ⇌ PRPP + Niacin  (cytosol)
   Genes: SE1039_RS08640
   KEGG R01724

5. Nicotinate-nucleotide:pyrophosphate phosphoribosyltransferase (carboxylating), EC 2.4.2.19
   H+ + PRPP + Quinolinate → CO2 + PPi + Nicotinate ribonucleotide  (cytosol)
   KEGG R03348

6. ATP:nicotinamide-nucleotide adenylyltransferase, EC 2.7.7.1, 2.7.7.18
   ATP + Nicotinate ribonucleotide ⇌ PPi + Deamido-NAD  (cytosol)
   Genes: SE1039_RS07100
   KEGG R03005

7. deamido-NAD+:ammonia ligase (AMP-forming), EC 6.3.1.5, 6.3.5.1
   ATP + NH3 + Deamido-NAD → NAD + PPi + AMP + 2 H+  (cytosol)
   Genes: SE1039_RS08635
   KEGG R00189

8. ATP:NAD+ 2'-phosphotransferase, EC 2.7.1.23
   ATP + NAD ⇌ NADP + ADP + H+  (cytosol)
   Genes: SE1039_RS03810
   KEGG R00104

9. L-aspartate:NADP+ oxidoreductase (deaminating), EC 1.4.1.21
   NADP + L-Aspartate → NADPH + 2 H+ + Iminoaspartate  (cytosol)
   KEGG R07407

10. glycerone phosphate:iminosuccinate alkyltransferase (cyclizing), EC 2.5.1.72
   Glycerone-phosphate + Iminoaspartate → 2 H2O + Phosphate + Quinolinate  (cytosol)
   KEGG R04292